SRR9220408.asm1 (Gibbons-Lab/2021_microbiome_course_data): Cofactor and Prosthetic Group Metabolism
Organism: an organism or community that the file does not name
16 reactions and 15 genes.
The model file names no subsystems; reactions are grouped by the subsystem or pathway that their identifiers have in BiGG, VMH, KEGG or MetaCyc, so a group may be only a fragment of its pathway.

1. 4-(cytidine 5'-diphospho)-2-C-methyl-D-erythritol kinase
   4-(cytidine 5'-diphospho)-2-C-methyl-D-erythritol + ATP -> 2-phospho-4-(cytidine 5'-diphospho)-2-C-methyl-D-erythritol + ADP + H+  (cytosol)
   Genes: k141_62_17

2. Dephospho-CoA kinase
   ATP + Dephospho-CoA -> ADP + CoA + H+  (cytosol)
   Genes: k141_18_6

3. ATP:GTP 3'-diphosphotransferase, EC 2.7.6.5
   ATP + GTP -> AMP + Guanosine 3'-diphosphate 5'-triphosphate + H+  (cytosol)
   Genes: k141_53_20 or k141_9_20

4. Hydroxymethylpyrimidine kinase (ATP)
   4-Amino-5-hydroxymethyl-2-methylpyrimidine + ATP -> 4-Amino-2-methyl-5-phosphomethylpyrimidine + ADP + H+  (cytosol)
   Genes: k141_23_18

5. Lipoate-ATP adenylate transferase
   ATP + H+ + Lipoate -> Lipoyl-AMP + Diphosphate  (cytosol)
   Genes: k141_56_49

6. NAD kinase
   ATP + NAD+ -> ADP + NADP+ + H+  (cytosol)
   Genes: k141_66_115

7. Pyridoxal kinase
   ATP + Pyridoxal -> ADP + Pyridoxal 5'-phosphate + H+  (cytosol)
   Genes: k141_23_18

8. Riboflavin kinase
   ATP + Riboflavin C17H20N4O6 -> ADP + FMN C17H19N4O9P + H+  (cytosol)
   Genes: k141_52_78

9. FMN adenylyltransferase
   ATP + FMN C17H19N4O9P + H+ -> FAD + Diphosphate  (cytosol)
   Genes: k141_52_78

10. Staphyloferrin A Mediated Iron Acquisition
   Fe2+ + Staphyloferrin A <-> Iron bound extracellular staphyloferrin A  (extracellular space)
   Genes: k141_18_2

11. Staphyloferrin B Mediated Iron Acquisition
   Fe2+ + Staphyloferrin B <-> Iron bound extracellular staphyloferrin B  (extracellular space)
   Genes: k141_18_2

12. Hydrogen peroxide reductase (thioredoxin), EC 1.11.1.15, 1.11.1.16
   Hydrogen peroxide + Reduced thioredoxin -> 2 H2O + Oxidized thioredoxin  (cytosol)
   Genes: k141_56_57 or k141_64_11 or k141_68_34 or (k141_56_57 and k141_68_34)

13. Thiazole phosphate synthesis
   ATP + L-Cysteine + 1-deoxy-D-xylulose 5-phosphate + L-Tyrosine -> 4-Hydroxy-benzyl alcohol + 4-Methyl-5-(2-phosphoethyl)-thiazole + L-Alanine + AMP + CO2 + H2O + Diphosphate + H+  (cytosol)
   Genes: k141_1_9

14. Glycine-cleavage complex
   GcvH N6-(lipoyl)lysine + Glycine + H+ -> CO2 + S-Aminomethyldihydrolipoylprotein (gcvH)  (cytosol)
   Genes: k141_56_53

15. Glycine cleavage complex
   S-Aminomethyldihydrolipoylprotein (gcvH) + 5,6,7,8-Tetrahydrofolate -> Dihydrolipolprotein (gcvH) + 5,10-Methylenetetrahydrofolate + Ammonium  (cytosol)
   Genes: k141_56_53

16. Glycine-cleavage complex
   Dihydrolipolprotein (gcvH) + NAD+ <-> GcvH N6-(lipoyl)lysine + H+ + NADH  (cytosol)
   Genes: k141_56_53 and k141_66_83